One subsystem of AGORA2 Escherichia coli FRIK1990, a genome-scale metabolic model of Escherichia coli FRIK1990, version 2.01: 5 reactions and 3 genes.

- CMP-N-acetyl-beta-neuraminate(2-) + ganglioside GM1 ⇌ CMP + GD1b + H+ in the cytosol. GD1b synthase, encoded by ECFRIK1990_RS02470 or WP_000347215.1.
- N-Acetyl-D-galactosaminyl-1,4-beta-N-acetylneuraminyl-2,3-alpha-D- galactosyl-1,4-beta-D-glucosylceramide + CMP-N-acetyl-beta-neuraminate(2-) ⇌ CMP + GD2 + H+ in the cytosol. GD2 synthase, encoded by WP_000347215.1 or ECFRIK1990_RS02470.
- CMP-N-acetyl-beta-neuraminate(2-) + GT1a ⇌ CMP + GQ1 + H+ in the cytosol. GQ1 synthase, encoded by WP_000347215.1 or ECFRIK1990_RS02470.
- CMP-N-acetyl-beta-neuraminate(2-) + N-acetylneuraminosyl-D-galactosyl-N-acetyl-D-galactosaminyl-(N-acetylneuraminosyl)-D-galactosyl-D-glucosylceramide dianion ⇌ CMP + GT1b + H+ in the cytosol. GT1b synthase, encoded by WP_000347215.1 or ECFRIK1990_RS02470.
- GT1b + H2O → N-acetylneuraminate + GD1b in the cytosol. Sialidase, Cytosol (Neu2), encoded by WP_000871478.1.

Genes: ECFRIK1990_RS02470, WP_000347215.1, WP_000871478.1

Subsystem: O-glycan degradation